One subsystem of Generated from BioCyc Pathway/Genome Database (SystemsBioinformatics/pub-data), a genome-scale metabolic model of Pseudomonas putida KT2440: 3 reactions and 3 genes.

reaction | equation | compartment | EC | gene rule | PMID
RXN-19299 | 5-hydroxybenzimidazole + beta-nicotinate D-ribonucleotide → nicotinate + 5-hydroxybenzimidazole ribotide phosphate + H+ | CCO-CYTOSOL | 2.4.2.21 | PP_1679 | -
RXN-19303 | 5-hydroxybenzimidazole ribotide phosphate + adenosylcobinamide-GDP → Coalpha-[alpha-(5-hydroxybenzimidazolyl)]-Cobeta-adenosylcobamide 5'-phosphate + GMP + H+ | CCO-CYTOSOL | 2.7.8.26 | PP_1681 | -
RXN-19320 | Coalpha-[alpha-(5-hydroxybenzimidazolyl)]-Cobeta-adenosylcobamide 5'-phosphate + H2O → Coalpha-[alpha-(5-hydroxybenzimidazolyl)]-Cobeta-adenosylcobamide + phosphate | CCO-CYTOSOL | 3.1.3.73 | PP_1680 | -

Subsystem: 5-hydroxybenzimidazolyl adenosylcobamide biosynthesis from adenosylcobinamide-GDP